Carbon metabolism - Cobetia marina
KEGG pathway cmai01200
Organism: Cobetia marina (Prokaryotes > Bacteria > other Gammaproteobacteria > Cobetia)
Genes are placed on KEGG's reference pathway by orthology. The organism may not use every step.
Class: Pathway map

[Pentose phosphate pathway (Pentose phosphate cycle) (module M00004, complete in this genome)]
1) beta-D-Glucose 6-phosphate => D-Glucono-1,5-lactone 6-phosphate. beta-D-Glucose 6-phosphate + NADP+ <=> D-Glucono-1,5-lactone 6-phosphate + NADPH + H+ (R02736, EC 1.1.1.363, 1.1.1.49). Catalysed by glucose-6-phosphate 1-dehydrogenase: BFX80_13385. Alternatively: beta-D-Glucose 6-phosphate + NAD+ <=> D-Glucono-1,5-lactone 6-phosphate + NADH + H+ (R10907, EC 1.1.1.363). Catalysed by glucose-6-phosphate 1-dehydrogenase: BFX80_13385.
2) D-Glucono-1,5-lactone 6-phosphate => 6-Phospho-D-gluconate. D-Glucono-1,5-lactone 6-phosphate + H2O <=> 6-Phospho-D-gluconate (R02035, EC 3.1.1.31). Catalysed by 6-phosphogluconolactonase: BFX80_13380.
3) 6-Phospho-D-gluconate => D-Ribulose 5-phosphate. 6-Phospho-D-gluconate + NADP+ <=> D-Ribulose 5-phosphate + CO2 + NADPH + H+ (R01528, EC 1.1.1.44). Catalysed by 6-phosphogluconate dehydrogenase: BFX80_15415. Alternatively: 6-Phospho-D-gluconate + NAD+ <=> D-Ribulose 5-phosphate + CO2 + NADH + H+ (R10221, EC 1.1.1.343). Catalysed by 6-phosphogluconate dehydrogenase: BFX80_15415.
4) D-Ribulose 5-phosphate <=> D-Xylulose 5-phosphate (R01529, EC 5.1.3.1). Catalysed by ribulose-phosphate 3-epimerase: BFX80_14065.
5) From the product of step 3: D-Ribulose 5-phosphate <=> D-Ribose 5-phosphate. D-Ribose 5-phosphate <=> D-Ribulose 5-phosphate (R01056, EC 5.3.1.6). Catalysed by ribose 5-phosphate isomerase A: BFX80_17065.
6) D-Ribose 5-phosphate + D-Xylulose 5-phosphate <=> Sedoheptulose 7-phosphate + D-Glyceraldehyde 3-phosphate. Sedoheptulose 7-phosphate + D-Glyceraldehyde 3-phosphate <=> D-Ribose 5-phosphate + D-Xylulose 5-phosphate (R01641, EC 2.2.1.1). Catalysed by transketolase: BFX80_00380.
7) Sedoheptulose 7-phosphate + D-Glyceraldehyde 3-phosphate <=> D-Erythrose 4-phosphate + D-Fructose 6-phosphate (R08575, EC 2.2.1.2). Catalysed by transaldolase: BFX80_14400.
8) D-Erythrose 4-phosphate + D-Xylulose 5-phosphate <=> D-Fructose 6-phosphate + D-Glyceraldehyde 3-phosphate. D-Fructose 6-phosphate + D-Glyceraldehyde 3-phosphate <=> D-Erythrose 4-phosphate + D-Xylulose 5-phosphate (R01067, EC 2.2.1.1). Catalysed by transketolase: BFX80_00380.
9) D-Fructose 6-phosphate <=> alpha-D-Glucose 6-phosphate. alpha-D-Glucose 6-phosphate <=> D-Fructose 6-phosphate (R13199, EC 5.3.1.9). Catalysed by glucose-6-phosphate isomerase: BFX80_03995, BFX80_05730.
10) alpha-D-Glucose 6-phosphate <=> beta-D-Glucose 6-phosphate (R02739, EC 5.3.1.9). Catalysed by glucose-6-phosphate isomerase: BFX80_03995, BFX80_05730.

[Glycolysis (Embden-Meyerhof pathway), glucose => pyruvate (module M00001, complete in this genome)]
1) alpha-D-Glucose => alpha-D-Glucose 6-phosphate. ATP + alpha-D-Glucose <=> ADP + alpha-D-Glucose 6-phosphate (R01786, EC 2.7.1.2). Catalysed by glucokinase: BFX80_04005.
2) alpha-D-Glucose 6-phosphate <=> D-Fructose 6-phosphate. Reaction R13199 (BFX80_03995, BFX80_05730), as in step 9 of module M00004.
3) D-Fructose 6-phosphate => D-Fructose 1,6-bisphosphate. ATP + D-Fructose 6-phosphate <=> ADP + D-Fructose 1,6-bisphosphate (R00756, EC 2.7.1.11). Catalysed by ATP-dependent phosphofructokinase / diphosphate-dependent phosphofructokinase: BFX80_13070.
4) D-Fructose 1,6-bisphosphate <=> Glycerone phosphate + D-Glyceraldehyde 3-phosphate (R01068, EC 4.1.2.13). Catalysed by fructose-bisphosphate aldolase, class II: BFX80_00365.
5) Glycerone phosphate <=> D-Glyceraldehyde 3-phosphate. D-Glyceraldehyde 3-phosphate <=> Glycerone phosphate (R01015, EC 5.3.1.1). Catalysed by triosephosphate isomerase (TIM): BFX80_16465.
6) D-Glyceraldehyde 3-phosphate <=> 3-Phospho-D-glyceroyl phosphate. D-Glyceraldehyde 3-phosphate + Orthophosphate + NAD+ <=> 3-Phospho-D-glyceroyl phosphate + NADH + H+ (R01061, EC 1.2.1.12). Catalysed by glyceraldehyde 3-phosphate dehydrogenase (phosphorylating): BFX80_04015, BFX80_12870.
7) 3-Phospho-D-glyceroyl phosphate <=> 3-Phospho-D-glycerate. ATP + 3-Phospho-D-glycerate <=> ADP + 3-Phospho-D-glyceroyl phosphate (R01512, EC 2.7.2.3). Catalysed by phosphoglycerate kinase: BFX80_00370.
8) 3-Phospho-D-glycerate <=> 2-Phospho-D-glycerate. 2-Phospho-D-glycerate <=> 3-Phospho-D-glycerate (R01518, EC 5.4.2.12). Catalysed by 2,3-bisphosphoglycerate-independent phosphoglycerate mutase: BFX80_17010.
9) 2-Phospho-D-glycerate <=> Phosphoenolpyruvate. 2-Phospho-D-glycerate <=> Phosphoenolpyruvate + H2O (R00658, EC 4.2.1.11). Catalysed by enolase 1/2/3: BFX80_01910.
10) Phosphoenolpyruvate => Pyruvate. ATP + Pyruvate <=> ADP + Phosphoenolpyruvate (R00200, EC 2.7.1.40). Catalysed by pyruvate kinase: BFX80_12930.

[Citrate cycle (TCA cycle, Krebs cycle) (module M00009, complete in this genome)]
1) Acetyl-CoA + Oxaloacetate <=> Citrate. Citrate + CoA <=> Acetyl-CoA + H2O + Oxaloacetate (R00351, EC 2.3.3.1, 2.3.3.5). Catalysed by citrate synthase: BFX80_14605; 2-methylcitrate synthase: BFX80_14300.
2) Citrate => Isocitrate. Citrate <=> cis-Aconitate + H2O (R01325, EC 4.2.1.3). Catalysed by aconitate hydratase: BFX80_01545; aconitate hydratase 2 / 2-methylisocitrate dehydratase: BFX80_04820. Then: Isocitrate <=> cis-Aconitate + H2O (R01900, EC 4.2.1.3). Catalysed by aconitate hydratase: BFX80_01545; aconitate hydratase 2 / 2-methylisocitrate dehydratase: BFX80_04820. Alternatively: Citrate <=> Isocitrate (R01324, EC 4.2.1.3). Catalysed by aconitate hydratase: BFX80_01545; aconitate hydratase 2 / 2-methylisocitrate dehydratase: BFX80_04820.
3) Isocitrate => 2-Oxoglutarate. Isocitrate + NADP+ <=> Oxalosuccinate + NADPH + H+ (R01899, EC 1.1.1.42). Catalysed by isocitrate dehydrogenase: BFX80_03605. Then: Oxalosuccinate <=> 2-Oxoglutarate + CO2 (R00268, EC 1.1.1.42). Catalysed by isocitrate dehydrogenase: BFX80_03605. Alternatively: Isocitrate + NADP+ <=> 2-Oxoglutarate + CO2 + NADPH + H+ (R00267, EC 1.1.1.42). Catalysed by isocitrate dehydrogenase: BFX80_03605.
4) 2-Oxoglutarate + Enzyme N6-(lipoyl)lysine => [Dihydrolipoyllysine-residue succinyltransferase] S-succinyldihydrolipoyllysine. 2-Oxoglutarate + Thiamin diphosphate <=> 3-Carboxy-1-hydroxypropyl-ThPP + CO2 (R00621, EC 1.2.4.2). Catalysed by 2-oxoglutarate dehydrogenase E1 component: BFX80_14580. Then: 3-Carboxy-1-hydroxypropyl-ThPP + Enzyme N6-(lipoyl)lysine <=> [Dihydrolipoyllysine-residue succinyltransferase] S-succinyldihydrolipoyllysine + Thiamin diphosphate (R03316, EC 1.2.4.2). Catalysed by 2-oxoglutarate dehydrogenase E1 component: BFX80_14580. Alternatively: 2-Oxoglutarate + Enzyme N6-(lipoyl)lysine <=> [Dihydrolipoyllysine-residue succinyltransferase] S-succinyldihydrolipoyllysine + CO2 (R01700, EC 1.2.4.2). Catalysed by 2-oxoglutarate dehydrogenase E1 component: BFX80_14580.
5) [Dihydrolipoyllysine-residue succinyltransferase] S-succinyldihydrolipoyllysine => Succinyl-CoA + Enzyme N6-(dihydrolipoyl)lysine. Succinyl-CoA + Enzyme N6-(dihydrolipoyl)lysine <=> CoA + [Dihydrolipoyllysine-residue succinyltransferase] S-succinyldihydrolipoyllysine (R02570, EC 2.3.1.61). Catalysed by 2-oxoglutarate dehydrogenase E2 component (dihydrolipoamide succinyltransferase): BFX80_14575.
6) Enzyme N6-(dihydrolipoyl)lysine => Enzyme N6-(lipoyl)lysine. Enzyme N6-(dihydrolipoyl)lysine + NAD+ <=> Enzyme N6-(lipoyl)lysine + NADH + H+ (R07618, EC 1.8.1.4). Catalysed by dihydrolipoyl dehydrogenase: BFX80_11455, BFX80_14570.
7) Succinyl-CoA <=> Succinate. ATP + Succinate + CoA <=> ADP + Orthophosphate + Succinyl-CoA (R00405, EC 6.2.1.5). Catalysed by succinyl-CoA synthetase alpha subunit: BFX80_14560; succinyl-CoA synthetase beta subunit: BFX80_14565.
8) Succinate <=> Fumarate. Quinone + Succinate <=> Hydroquinone + Fumarate (R02164, EC 1.3.5.1). Catalysed by succinate dehydrogenase flavoprotein subunit: BFX80_14590; succinate dehydrogenase iron-sulfur subunit: BFX80_14585; succinate dehydrogenase cytochrome b subunit: BFX80_14600; succinate dehydrogenase membrane anchor subunit: BFX80_14595.
9) Fumarate <=> (S)-Malate. (S)-Malate <=> Fumarate + H2O (R01082, EC 4.2.1.2). Catalysed by fumarate hydratase, class I: BFX80_08035; fumarate hydratase, class II: aspA (BFX80_05210).
10) (S)-Malate => Oxaloacetate. (S)-Malate + Quinone <=> Oxaloacetate + Hydroquinone (R00361, EC 1.1.5.4). Catalysed by malate dehydrogenase (quinone): BFX80_03910.

[Methylcitrate cycle (module M00982, complete in this genome)]
1) Oxaloacetate + Propanoyl-CoA <=> 2-Methylcitrate. 2-Methylcitrate + CoA <=> Propanoyl-CoA + Oxaloacetate + H2O (R00931, EC 2.3.3.5). Catalysed by 2-methylcitrate synthase: BFX80_14300.
2) 2-Methylcitrate => 2-Methyl-trans-aconitate. 2-Methylcitrate <=> 2-Methyl-trans-aconitate + H2O (R11263, EC 4.2.1.117). Catalysed by 2-methylcitrate dehydratase (2-methyl-trans-aconitate forming): BFX80_14295.
3) 2-Methyl-trans-aconitate <=> (Z)-But-2-ene-1,2,3-tricarboxylate (R11264, EC 5.3.3.-). Catalysed by 2-methylaconitate isomerase: BFX80_14290.
- Alternative to steps 2-3: 2-Methylcitrate => (Z)-But-2-ene-1,2,3-tricarboxylate. 2-Methylcitrate <=> (Z)-But-2-ene-1,2,3-tricarboxylate + H2O (R04424, EC 4.2.1.79). Catalysed by 2-methylcitrate dehydratase: BFX80_14285.
4) (Z)-But-2-ene-1,2,3-tricarboxylate <=> (2S,3R)-3-Hydroxybutane-1,2,3-tricarboxylate. (2S,3R)-3-Hydroxybutane-1,2,3-tricarboxylate <=> (Z)-But-2-ene-1,2,3-tricarboxylate + H2O (R04425, EC 4.2.1.99). Catalysed by aconitate hydratase 2 / 2-methylisocitrate dehydratase: BFX80_04820.
5) (2S,3R)-3-Hydroxybutane-1,2,3-tricarboxylate <=> Succinate. (2S,3R)-3-Hydroxybutane-1,2,3-tricarboxylate <=> Pyruvate + Succinate (R00409, EC 4.1.3.30). Catalysed by isocitrate/methylisocitrate lyase: BFX80_03560; methylisocitrate lyase: BFX80_14305.
6) Succinate <=> Fumarate. Reaction R02164 (BFX80_14590, BFX80_14585, BFX80_14600, BFX80_14595), as in step 8 of module M00009.
7) Fumarate <=> (S)-Malate. Reaction R01082 (BFX80_08035, aspA), as in step 9 of module M00009.
8) (S)-Malate => Oxaloacetate. Reaction R00361 (BFX80_03910), as in step 10 of module M00009.

[Entner-Doudoroff pathway, glucose-6P => glyceraldehyde-3P + pyruvate (module M00008, complete in this genome)]
1) beta-D-Glucose 6-phosphate => D-Glucono-1,5-lactone 6-phosphate. Reaction R02736 (BFX80_13385), as in step 1 of module M00004.
2) D-Glucono-1,5-lactone 6-phosphate => 6-Phospho-D-gluconate. Reaction R02035 (BFX80_13380), as in step 2 of module M00004.
3) 6-Phospho-D-gluconate => 2-Dehydro-3-deoxy-6-phospho-D-gluconate. 6-Phospho-D-gluconate <=> 2-Dehydro-3-deoxy-6-phospho-D-gluconate + H2O (R02036, EC 4.2.1.12). Catalysed by phosphogluconate dehydratase: BFX80_04010.
4) 2-Dehydro-3-deoxy-6-phospho-D-gluconate <=> D-Glyceraldehyde 3-phosphate + Pyruvate (R05605, EC 4.1.2.14). Catalysed by 2-dehydro-3-deoxyphosphogluconate aldolase / (4S)-4-hydroxy-2-oxoglutarate aldolase: BFX80_13375.

[Glycine cleavage system (module M00621, complete in this genome)]
1) Glycine + Lipoylprotein <=> [Protein]-S8-aminomethyldihydrolipoyllysine + CO2 (R03425, EC 1.4.4.2). Catalysed by glycine cleavage system P protein (glycine dehydrogenase): BFX80_11375.
2) [Protein]-S8-aminomethyldihydrolipoyllysine + Tetrahydrofolate <=> Dihydrolipoylprotein + 5,10-Methylenetetrahydrofolate + Ammonia (R04125, EC 2.1.2.10). Catalysed by glycine cleavage system T protein (aminomethyltransferase): BFX80_07320, BFX80_10330, gcvT (BFX80_11360).
3) Dihydrolipoylprotein => Lipoylprotein. Dihydrolipoylprotein + NAD+ <=> Lipoylprotein + NADH + H+ (R03815, EC 1.8.1.4). Catalysed by dihydrolipoyl dehydrogenase: BFX80_11455, BFX80_14570.
4) From the substrate of step 2: Glycine + Tetrahydrofolate => Ammonia + 5,10-Methylenetetrahydrofolate. Glycine + Tetrahydrofolate + NAD+ <=> 5,10-Methylenetetrahydrofolate + Ammonia + CO2 + NADH + H+ (R01221, EC 1.4.1.27). Catalysed by glycine cleavage system P protein (glycine dehydrogenase): BFX80_11375; dihydrolipoyl dehydrogenase: BFX80_11455, BFX80_14570; glycine cleavage system T protein (aminomethyltransferase): BFX80_07320, BFX80_10330, gcvT; glycine cleavage system H protein: BFX80_11370.

[Serine biosynthesis, glycerate-3P => serine (module M00020, complete in this genome)]
1) 3-Phospho-D-glycerate => 3-Phosphonooxypyruvate. 3-Phospho-D-glycerate + NAD+ <=> 3-Phosphonooxypyruvate + NADH + H+ (R01513, EC 1.1.1.95). Catalysed by D-3-phosphoglycerate dehydrogenase / 2-oxoglutarate reductase: BFX80_16950.
2) 3-Phosphonooxypyruvate => O-Phospho-L-serine. O-Phospho-L-serine + 2-Oxoglutarate <=> 3-Phosphonooxypyruvate + L-Glutamate (R04173, EC 2.6.1.52). Catalysed by phosphoserine aminotransferase: BFX80_03825.
3) O-Phospho-L-serine => L-Serine. O-Phospho-L-serine + H2O <=> L-Serine + Orthophosphate (R00582, EC 3.1.3.3). Catalysed by phosphoserine phosphatase: BFX80_05750.

[Phosphate acetyltransferase-acetate kinase pathway, acetyl-CoA => acetate (module M00579, complete in this genome)]
1) Acetyl-CoA <=> Acetyl phosphate. Acetyl-CoA + Orthophosphate <=> CoA + Acetyl phosphate (R00230, EC 2.3.1.8). Catalysed by phosphate acetyltransferase: BFX80_04540, BFX80_07620.
2) Acetyl phosphate <=> Acetate. ATP + Acetate <=> ADP + Acetyl phosphate (R00315, EC 2.7.2.1). Catalysed by acetate kinase: BFX80_07615.

[Reductive pentose phosphate cycle (Calvin cycle) (module M00165, partly present)]
1) CO2 + D-Ribulose 1,5-bisphosphate => 3-Phospho-D-glycerate. Reaction R00024. No gene is listed for this step.
2) 3-Phospho-D-glycerate <=> 3-Phospho-D-glyceroyl phosphate. Reaction R01512 (BFX80_00370), as in step 7 of module M00001.
3) 3-Phospho-D-glyceroyl phosphate <=> D-Glyceraldehyde 3-phosphate. Reaction R01061 (BFX80_04015, BFX80_12870), as in step 6 of module M00001.
4) D-Glyceraldehyde 3-phosphate <=> Glycerone phosphate. Reaction R01015 (BFX80_16465), as in step 5 of module M00001.
5) D-Glyceraldehyde 3-phosphate + Glycerone phosphate <=> D-Fructose 1,6-bisphosphate. Reaction R01068 (BFX80_00365), as in step 4 of module M00001.
6) D-Fructose 1,6-bisphosphate => D-Fructose 6-phosphate. Reaction R00762. No gene is listed for this step.
7) D-Fructose 6-phosphate + D-Glyceraldehyde 3-phosphate <=> D-Erythrose 4-phosphate + D-Xylulose 5-phosphate. Reaction R01067 (BFX80_00380), as in step 8 of module M00004.
8) D-Erythrose 4-phosphate + Glycerone phosphate => Sedoheptulose 1,7-bisphosphate. Sedoheptulose 1,7-bisphosphate <=> Glycerone phosphate + D-Erythrose 4-phosphate (R01829, EC 4.1.2.13). Catalysed by fructose-bisphosphate aldolase, class II: BFX80_00365.
9) From the product of step 7: D-Erythrose 4-phosphate + D-Fructose 6-phosphate <=> Sedoheptulose 7-phosphate + D-Glyceraldehyde 3-phosphate. Reaction R08575 (BFX80_14400), as in step 7 of module M00004.
10) From the product of step 8: Sedoheptulose 1,7-bisphosphate => Sedoheptulose 7-phosphate. Reaction R01845. No gene is listed for this step.
11) Sedoheptulose 7-phosphate + D-Glyceraldehyde 3-phosphate <=> D-Ribose 5-phosphate + D-Xylulose 5-phosphate. Reaction R01641 (BFX80_00380), as in step 6 of module M00004.
12) D-Ribose 5-phosphate <=> D-Ribulose 5-phosphate. Reaction R01056 (BFX80_17065), as in step 5 of module M00004.
13) From the product of step 11: D-Xylulose 5-phosphate <=> D-Ribulose 5-phosphate. Reaction R01529 (BFX80_14065), as in step 4 of module M00004.
14) D-Ribulose 5-phosphate => D-Ribulose 1,5-bisphosphate. ATP + D-Ribulose 5-phosphate <=> ADP + D-Ribulose 1,5-bisphosphate (R01523, EC 2.7.1.19). Catalysed by phosphoribulokinase: BFX80_15475.

[Glyoxylate cycle (module M00012, partly present)]
1) Acetyl-CoA + Oxaloacetate <=> Citrate. Reaction R00351 (BFX80_14605, BFX80_14300), as in step 1 of module M00009.
2) Citrate => cis-Aconitate. Reaction R01325 (BFX80_01545, BFX80_04820), as in step 2 of module M00009.
3) cis-Aconitate => Isocitrate. Reaction R01900 (BFX80_01545, BFX80_04820), as in step 2 of module M00009.
4) Isocitrate => Glyoxylate. Isocitrate <=> Succinate + Glyoxylate (R00479, EC 4.1.3.1). Catalysed by isocitrate/methylisocitrate lyase: BFX80_03560.
5) Acetyl-CoA + Glyoxylate <=> (S)-Malate. (S)-Malate + CoA <=> Acetyl-CoA + H2O + Glyoxylate (R00472, EC 2.3.3.9). Catalysed by malate synthase: BFX80_16805.
6) (S)-Malate <=> Oxaloacetate. Reaction R00342. No gene is listed for this step.

[C4-dicarboxylic acid cycle, phosphoenolpyruvate carboxykinase type (module M00170, partly present)]
1) Phosphoenolpyruvate => Oxaloacetate. Orthophosphate + Oxaloacetate <=> H2O + Phosphoenolpyruvate + CO2 (R00345, EC 4.1.1.31). Catalysed by phosphoenolpyruvate carboxylase: BFX80_12470.
2) Oxaloacetate <=> L-Aspartate. Reaction R00355. No gene is listed for this step.
3) L-Aspartate <=> Oxaloacetate. Reaction R00355. No gene is listed for this step.
4) Oxaloacetate => Phosphoenolpyruvate. ATP + Oxaloacetate <=> ADP + Phosphoenolpyruvate + CO2 (R00341, EC 4.1.1.49). Catalysed by phosphoenolpyruvate carboxykinase (ATP): BFX80_04400.

[Further reactions]
- Acetyl-CoA => Malonyl-CoA. ATP + Acetyl-CoA + HCO3- <=> ADP + Orthophosphate + Malonyl-CoA (R00742, EC 6.4.1.2). Catalysed by acetyl-CoA carboxylase, biotin carboxylase subunit: BFX80_13105; acetyl-CoA carboxylase carboxyl transferase subunit alpha: BFX80_01695; acetyl-CoA carboxylase carboxyl transferase subunit beta: BFX80_12065; acetyl-CoA carboxylase biotin carboxyl carrier protein: BFX80_13100.
- 3-Hydroxypropionyl-CoA => Propenoyl-CoA. 3-Hydroxypropionyl-CoA <=> Propenoyl-CoA + H2O (R03045, EC 4.2.1.17). Catalysed by 3-hydroxyacyl-CoA dehydrogenase / enoyl-CoA hydratase / 3-hydroxybutyryl-CoA epimerase / enoyl-CoA isomerase: BFX80_14165.
- Crotonoyl-CoA <=> (S)-3-Hydroxybutanoyl-CoA. (S)-3-Hydroxybutanoyl-CoA <=> Crotonoyl-CoA + H2O (R03026, EC 4.2.1.17). Catalysed by 3-hydroxyacyl-CoA dehydrogenase / enoyl-CoA hydratase / 3-hydroxybutyryl-CoA epimerase / enoyl-CoA isomerase: BFX80_14165.
- (S)-3-Hydroxybutanoyl-CoA <=> Acetoacetyl-CoA. (S)-3-Hydroxybutanoyl-CoA + NAD+ <=> Acetoacetyl-CoA + NADH + H+ (R01975, EC 1.1.1.35). Catalysed by 3-hydroxyacyl-CoA dehydrogenase / enoyl-CoA hydratase / 3-hydroxybutyryl-CoA epimerase / enoyl-CoA isomerase: BFX80_14165.
- Acetoacetyl-CoA <=> Acetyl-CoA. 2 Acetyl-CoA <=> CoA + Acetoacetyl-CoA (R00238, EC 2.3.1.9). Catalysed by acetyl-CoA C-acetyltransferase: BFX80_14370, BFX80_16410.
- Pyruvate => Phosphoenolpyruvate. ATP + Pyruvate + H2O <=> AMP + Phosphoenolpyruvate + Orthophosphate (R00199, EC 2.7.9.2). Catalysed by pyruvate, water dikinase: BFX80_04800.
- Acetoacetyl-CoA <=> (R)-3-Hydroxybutanoyl-CoA. (R)-3-Hydroxybutanoyl-CoA + NADP+ <=> Acetoacetyl-CoA + NADPH + H+ (R01977, EC 1.1.1.36). Catalysed by acetoacetyl-CoA reductase: BFX80_01220.
- Pyruvate => Oxaloacetate. ATP + Pyruvate + HCO3- <=> ADP + Orthophosphate + Oxaloacetate (R00344, EC 6.4.1.1). Catalysed by pyruvate carboxylase subunit A: BFX80_12965; pyruvate carboxylase subunit B: BFX80_12960.
- Hydrogen peroxide => Oxygen. 2 Hydrogen peroxide <=> Oxygen + 2 H2O (R00009, EC 1.11.1.6). Catalysed by catalase: BFX80_06785, BFX80_14460.
- Glycine => L-Serine. 5,10-Methylenetetrahydrofolate + Glycine + H2O <=> Tetrahydrofolate + L-Serine (R00945, EC 2.1.2.1). Catalysed by glycine hydroxymethyltransferase: glyA (BFX80_04260), glyA (BFX80_14915).
- Hydroxypyruvate => D-Glycerate. D-Glycerate + NAD+ <=> Hydroxypyruvate + NADH + H+ (R01388, EC 1.1.1.29). Catalysed by glycerate dehydrogenase: BFX80_09225.
- (S)-Malate <=> Pyruvate. (S)-Malate + NAD+ <=> Pyruvate + CO2 + NADH + H+ (R00214, EC 1.1.1.38). Catalysed by malate dehydrogenase (oxaloacetate-decarboxylating): BFX80_01540.
- Acetate => Acetyl-CoA. ATP + Acetate + CoA <=> AMP + Diphosphate + Acetyl-CoA (R00235, EC 6.2.1.1). Catalysed by acetyl-CoA synthetase: BFX80_02550, BFX80_14360.
- 10-Formyltetrahydrofolate => 5,10-Methenyltetrahydrofolate. 5,10-Methenyltetrahydrofolate + H2O <=> 10-Formyltetrahydrofolate + H+ (R01655, EC 3.5.4.9). Catalysed by methylenetetrahydrofolate dehydrogenase (NADP+) / methenyltetrahydrofolate cyclohydrolase: BFX80_04865, BFX80_10255.
- 5,10-Methenyltetrahydrofolate => 5,10-Methylenetetrahydrofolate. 5,10-Methylenetetrahydrofolate + NADP+ <=> 5,10-Methenyltetrahydrofolate + NADPH (R01220, EC 1.5.1.5). Catalysed by methylenetetrahydrofolate dehydrogenase (NADP+) / methenyltetrahydrofolate cyclohydrolase: BFX80_04865, BFX80_10255.
- 5,10-Methylenetetrahydrofolate => 5-Methyltetrahydrofolate. 5-Methyltetrahydrofolate + NAD+ <=> 5,10-Methylenetetrahydrofolate + NADH + H+ (R07168, EC 1.5.1.54). Catalysed by methylenetetrahydrofolate reductase (NADH): BFX80_00425, BFX80_06265.
- 3-Oxopropanoate => Acetyl-CoA. 3-Oxopropanoate + CoA + NAD+ <=> Acetyl-CoA + CO2 + NADH + H+ (R00705, EC 1.2.1.18, 1.2.1.27). Catalysed by malonate-semialdehyde dehydrogenase (acetylating) / methylmalonate-semialdehyde dehydrogenase: BFX80_04755, BFX80_06760, BFX80_10350, BFX80_10765.
- 3-Oxopropanoate => Acetyl-CoA. 3-Oxopropanoate + CoA + NADP+ <=> Acetyl-CoA + CO2 + NADPH + H+ (R00706, EC 1.2.1.18). Catalysed by malonate-semialdehyde dehydrogenase (acetylating) / methylmalonate-semialdehyde dehydrogenase: BFX80_04755, BFX80_06760, BFX80_10350, BFX80_10765.
- (S)-Malate <=> Pyruvate + CO2. (S)-Malate + NADP+ <=> Pyruvate + CO2 + NADPH + H+ (R00216, EC 1.1.1.40). Catalysed by malate dehydrogenase (oxaloacetate-decarboxylating)(NADP+): BFX80_01840.
- O-Acetyl-L-serine + Hydrogen sulfide => L-Cysteine. O-Acetyl-L-serine + Hydrogen sulfide <=> L-Cysteine + Acetate (R00897, EC 2.5.1.47). Catalysed by cysteine synthase: BFX80_03170, BFX80_14435.
- D-Ribose 5-phosphate <=> 5-Phospho-alpha-D-ribose 1-diphosphate. ATP + D-Ribose 5-phosphate <=> AMP + 5-Phospho-alpha-D-ribose 1-diphosphate (R01049, EC 2.7.6.1). Catalysed by ribose-phosphate pyrophosphokinase: BFX80_13895.
- Pyruvate => Acetyl-CoA. Pyruvate + CoA + NAD+ <=> Acetyl-CoA + CO2 + NADH + H+ (R00209, EC 1.2.1.104). Catalysed by pyruvate dehydrogenase E1 component: BFX80_02495; dihydrolipoyl dehydrogenase: BFX80_11455, BFX80_14570; pyruvate dehydrogenase E2 component (dihydrolipoyllysine-residue acetyltransferase): BFX80_02500.
- Crotonoyl-CoA => Butanoyl-CoA. Butanoyl-CoA + NAD+ <=> Crotonoyl-CoA + NADH + H+ (R01171, EC 1.3.1.44). Catalysed by enoyl-[acyl-carrier protein] reductase / trans-2-enoyl-CoA reductase (NAD+): BFX80_02885.
- 2-Oxoglutarate => Succinyl-CoA. 2-Oxoglutarate + CoA + NAD+ <=> Succinyl-CoA + CO2 + NADH + H+ (R08549, EC 1.2.1.105). Catalysed by 2-oxoglutarate dehydrogenase E1 component: BFX80_14580; dihydrolipoyl dehydrogenase: BFX80_11455, BFX80_14570; 2-oxoglutarate dehydrogenase E2 component (dihydrolipoamide succinyltransferase): BFX80_14575.
- alpha-D-Glucose 6-phosphate <=> beta-D-Fructose 6-phosphate (R02740, EC 5.3.1.9). Catalysed by glucose-6-phosphate isomerase: BFX80_03995, BFX80_05730.
- L-Serine => Ammonia + Pyruvate. L-Serine <=> Pyruvate + Ammonia (R00220, EC 4.3.1.17, 4.3.1.19). Catalysed by L-serine dehydratase: BFX80_02240; threonine dehydratase: eutB (BFX80_03665), BFX80_17060.
- Formate => CO2. Formate + NAD+ <=> H+ + CO2 + NADH (R00519, EC 1.17.1.9). Catalysed by formate dehydrogenase major subunit: BFX80_09445; formate dehydrogenase iron-sulfur subunit: BFX80_09450; formate dehydrogenase beta subunit: BFX80_14985.
- D-Gluconic acid => 6-Phospho-D-gluconate. ATP + D-Gluconic acid <=> ADP + 6-Phospho-D-gluconate (R01737, EC 2.7.1.12). Catalysed by gluconokinase: BFX80_03145.
- Formaldehyde => Formate. S-Formylglutathione + H2O <=> Formate + Glutathione (R00527, EC 3.1.2.12). Catalysed by S-formylglutathione hydrolase: BFX80_15045.
- Formaldehyde => Formate. Formaldehyde + NAD+ + H2O <=> Formate + NADH + H+ (R00604, EC 1.2.1.46). Catalysed by glutathione-independent formaldehyde dehydrogenase: BFX80_05030.
- Formaldehyde => Formate. S-(Hydroxymethyl)glutathione + NAD+ <=> S-Formylglutathione + NADH + H+ (R06983, EC 1.1.1.284). Catalysed by S-(hydroxymethyl)glutathione dehydrogenase / alcohol dehydrogenase: BFX80_15050.

[Modules complete in this genome]
- Serine biosynthesis, glycerate-3P => serine (M00020)
- Citrate cycle, first carbon oxidation, oxaloacetate => 2-oxoglutarate (M00010)
- Citrate cycle, second carbon oxidation, 2-oxoglutarate => oxaloacetate (M00011)
- Glycolysis, core module involving three-carbon compounds (M00002)
- Pentose phosphate pathway (Pentose phosphate cycle) (M00004)
- PRPP biosynthesis, ribose-5P => PRPP (M00005)
- Pentose phosphate pathway, oxidative phase, glucose-6P => ribulose-5P (M00006)
- Glycolysis (Embden-Meyerhof pathway), glucose => pyruvate (M00001)
- Pentose phosphate pathway, non-oxidative phase, fructose-6P => ribose-5P (M00007)
- Entner-Doudoroff pathway, glucose-6P => glyceraldehyde-3P + pyruvate (M00008)
- Citrate cycle (TCA cycle, Krebs cycle) (M00009)
- Glycine cleavage system (M00621)
- Phosphate acetyltransferase-acetate kinase pathway, acetyl-CoA => acetate (M00579)
- Pyruvate oxidation, pyruvate => acetyl-CoA (M00307)
- Methylcitrate cycle (M00982)
